Nucleotide salvage pathway in Escherichia coli EC1856
Subsystem of AGORA2 Escherichia coli EC1856, a genome-scale metabolic model of Escherichia coli EC1856, version 2.01. It holds 4 reactions and 6 genes.

- Adenine + 5-Phospho-alpha-D-ribose 1-diphosphate → AMP + Diphosphate in the cytosol. Adenine Phosphoribosyltransferase (EC 2.4.2.7, 2.4.2.8), encoded by WP_001301904.1 or ECEC1856_RS22870. Rhea 16612; KEGG R00190; MetaNetX MNXR95482.
- Guanine + 5-Phospho-alpha-D-ribose 1-diphosphate → GMP + Diphosphate in the cytosol. Guanine Phosphoribosyltransferase (EC 2.4.2.22, 2.4.2.7, 2.4.2.8), encoded by ECEC1856_RS24740 or ECEC1856_RS24045. Rhea 25427; KEGG R01229; MetaNetX MNXR100409.
- Hypoxanthine + 5-Phospho-alpha-D-ribose 1-diphosphate → IMP + Diphosphate in the cytosol. Hypoxanthine Phosphoribosyltransferase (Hypoxanthine) (EC 2.4.2.8), encoded by ECEC1856_RS24740. Rhea 17976; KEGG R01132; MetaNetX MNXR100752.
- 5-Phospho-alpha-D-ribose 1-diphosphate + uracil → Diphosphate + UMP in the cytosol. uracil phosphoribosyltransferase (EC 2.4.2.9), encoded by (WP_001295473.1 or ECEC1856_RS09960) and unknown gene. KEGG R00966; MetaNetX MNXR105142.